Alternate Carbon and Nitrogen source, Dipeptide Metabolism in an organism or community that the file does not name
Subsystem of SRR9220429.asm1 (Gibbons-Lab/2021_microbiome_course_data), a genome-scale metabolic model of an organism or community that the file does not name. It holds 14 reactions and 2 genes.
The model file names no subsystems; reactions are grouped by the subsystem or pathway that their identifiers have in BiGG, VMH, KEGG or MetaCyc, so a group may be only a fragment of its pathway.

1. 1 Pyrroline 2 carboxylate cyclation
   5-Amino-2-oxopentanoate <-> 1-Pyrroline-2-carboxylate + H2O + H+  (cytosol)
   Genes: none (spontaneous)

2. Aminopeptidase  Ala His
   L alaninylhistidine + H2O -> L-Alanine + L-Histidine  (cytosol)
   Genes: k141_1362_121 or k141_2090_2

3. Aminopeptidase  Ala Leu
   L alaninylleucine + H2O -> L-Alanine + L-Leucine  (cytosol)
   Genes: k141_1362_121 or k141_2090_2

4. Hydrolysis of Leucylleucine in the small intestine for cellular uptake, EC 3.4.13
   H2O + Leucylleucine <-> 2 L-Leucine  (cytosol)
   Genes: k141_1362_121 or k141_2090_2

5. Aminopeptidase  Ala Thr
   L alaninylthreonine + H2O -> L-Alanine + L-Threonine  (cytosol)
   Genes: k141_1362_121 or k141_2090_2

6. Aminopeptidase  Ala Trp
   L alaninyltryptophan + H2O -> L-Alanine + L-Tryptophan  (cytosol)
   Genes: k141_1362_121 or k141_2090_2

7. Aminopeptidase  Gly Gln
   L glycinylglutamine + H2O -> L-Glutamine + Glycine  (cytosol)
   Genes: k141_1362_121 or k141_2090_2

8. Aminopeptidase  Gly Glu
   L glycinylglutamate + H2O -> L-Glutamate + Glycine  (cytosol)
   Genes: k141_1362_121 or k141_2090_2

9. Aminopeptidase  Gly Met
   L Glycinylmethionine + H2O -> Glycine + L-Methionine  (cytosol)
   Genes: k141_1362_121 or k141_2090_2

10. Aminopeptidase  Gly Ser
   L glycinylserine + H2O -> Glycine + L-Serine  (cytosol)
   Genes: k141_1362_121 or k141_2090_2

11. Aminopeptidase  His Gly
   H2O + L histidinylglycine -> Glycine + L-Histidine  (cytosol)
   Genes: k141_1362_121 or k141_2090_2

12. Aminopeptidase  His His
   H2O + L histidinylhistidine -> 2 L-Histidine  (cytosol)
   Genes: k141_1362_121 or k141_2090_2

13. Hydrolysis of glycylycine for uptake
   Glycylglycine + H2O -> 2 Glycine  (cytosol)
   Genes: k141_1362_121 or k141_2090_2

14. Hydrolysis of glycylphenylalanine, EC 3.4.11.2
   Glycylphenylalanine + H2O -> Glycine + L-Phenylalanine  (cytosol)
   Genes: k141_1362_121 or k141_2090_2

Genes: k141_1362_121, k141_2090_2